A KEGG organism pathway
Organism: Lysinibacillus sp. Ag94 (Prokaryotes > Bacteria > Bacilli > Lysinibacillus)
Genes are placed on KEGG's reference pathway by orthology. The organism may not use every step.
Only part of this genome's gene assignments is listed here.

Reaction sequence 1 (genes listed for only part of it)
1. Glycerone phosphate <=> D-Glyceraldehyde 3-phosphate. D-Glyceraldehyde 3-phosphate <=> Glycerone phosphate (R01015, EC 5.3.1.1). Catalysed by triosephosphate isomerase (TIM): tpiA (MY533_18455).
2. D-Glyceraldehyde 3-phosphate <=> 3-Phospho-D-glyceroyl phosphate. D-Glyceraldehyde 3-phosphate + Orthophosphate + NAD+ <=> 3-Phospho-D-glyceroyl phosphate + NADH + H+ (R01061, EC 1.2.1.12). Catalysed by glyceraldehyde 3-phosphate dehydrogenase (phosphorylating): gap (MY533_18465).
3. 3-Phospho-D-glyceroyl phosphate <=> 3-Phospho-D-glycerate. Reaction R01512.
4. 3-Phospho-D-glycerate <=> 2-Phospho-D-glycerate. 2-Phospho-D-glycerate <=> 3-Phospho-D-glycerate (R01518, EC 5.4.2.12). Catalysed by 2,3-bisphosphoglycerate-independent phosphoglycerate mutase: gpmI (MY533_18450).
5. 2-Phospho-D-glycerate <=> Phosphoenolpyruvate. 2-Phospho-D-glycerate <=> Phosphoenolpyruvate + H2O (R00658, EC 4.2.1.11). Catalysed by enolase 1/2/3: eno (MY533_18445).
6. Phosphoenolpyruvate => Pyruvate. ATP + Pyruvate <=> ADP + Phosphoenolpyruvate (R00200, EC 2.7.1.40). Catalysed by pyruvate kinase: pyk (MY533_16845).

Reaction sequence 2
1. D-Fructose 6-phosphate + D-Glyceraldehyde 3-phosphate <=> D-Erythrose 4-phosphate + D-Xylulose 5-phosphate (R01067, EC 2.2.1.1). Catalysed by transketolase: tkt (MY533_05485).
2. D-Erythrose 4-phosphate + D-Fructose 6-phosphate <=> Sedoheptulose 7-phosphate + D-Glyceraldehyde 3-phosphate. Sedoheptulose 7-phosphate + D-Glyceraldehyde 3-phosphate <=> D-Erythrose 4-phosphate + D-Fructose 6-phosphate (R08575, EC 2.2.1.2). Catalysed by transaldolase: fsa (MY533_01890).
3. Sedoheptulose 7-phosphate + D-Glyceraldehyde 3-phosphate <=> D-Ribose 5-phosphate + D-Xylulose 5-phosphate (R01641, EC 2.2.1.1). Catalysed by transketolase: tkt.
4. D-Xylulose 5-phosphate <=> D-Ribulose 5-phosphate. D-Ribulose 5-phosphate <=> D-Xylulose 5-phosphate (R01529, EC 5.1.3.1). Catalysed by ribulose-phosphate 3-epimerase: rpe (MY533_04230).
5. D-Ribulose 5-phosphate <=> D-Ribose 5-phosphate. D-Ribose 5-phosphate <=> D-Ribulose 5-phosphate (R01056, EC 5.3.1.6). Catalysed by ribose 5-phosphate isomerase B: rpiB (MY533_01955).

Reaction sequence 3 (genes listed for only part of it)
1. Oxaloacetate + Propanoyl-CoA <=> 2-Methylcitrate. 2-Methylcitrate + CoA <=> Propanoyl-CoA + Oxaloacetate + H2O (R00931, EC 2.3.3.5). Catalysed by 2-methylcitrate synthase: citZ (MY533_16830).
2. 2-Methylcitrate => 2-Methyl-trans-aconitate. Reaction R11263.
3. 2-Methyl-trans-aconitate => (Z)-But-2-ene-1,2,3-tricarboxylate. Reaction R11264.
  Alternative to steps 2-3: 2-Methylcitrate => (Z)-But-2-ene-1,2,3-tricarboxylate. 2-Methylcitrate <=> (Z)-But-2-ene-1,2,3-tricarboxylate + H2O (R04424, EC 4.2.1.79). Catalysed by 2-methylcitrate dehydratase: prpD (MY533_10950).
4. (Z)-But-2-ene-1,2,3-tricarboxylate <=> (2S,3R)-3-Hydroxybutane-1,2,3-tricarboxylate. (2S,3R)-3-Hydroxybutane-1,2,3-tricarboxylate <=> (Z)-But-2-ene-1,2,3-tricarboxylate + H2O (R04425, EC 4.2.1.99). Catalysed by aconitate hydratase A / 2-methylisocitrate dehydratase: acnA (MY533_11605).
5. (2S,3R)-3-Hydroxybutane-1,2,3-tricarboxylate <=> Succinate. (2S,3R)-3-Hydroxybutane-1,2,3-tricarboxylate <=> Pyruvate + Succinate (R00409, EC 4.1.3.30). Catalysed by isocitrate/methylisocitrate lyase: aceA (MY533_00505); methylisocitrate lyase: prpB (MY533_10955).
6. Succinate <=> Fumarate. Quinone + Succinate <=> Hydroquinone + Fumarate (R02164, EC 1.3.5.1). Catalysed by succinate dehydrogenase flavoprotein subunit: sdhA (MY533_16145); succinate dehydrogenase iron-sulfur subunit: sdhB (MY533_16140).
7. Fumarate <=> (S)-Malate. (S)-Malate <=> Fumarate + H2O (R01082, EC 4.2.1.2). Catalysed by fumarate hydratase, class II: fumC (MY533_08975).
8. (S)-Malate <=> Oxaloacetate. (S)-Malate + NAD+ <=> Oxaloacetate + NADH + H+ (R00342, EC 1.1.1.37). Catalysed by malate dehydrogenase: mdh (MY533_07100), mdh (MY533_16820).

Reaction sequence 4
1. Acetyl-CoA + Oxaloacetate <=> Citrate. Citrate + CoA <=> Acetyl-CoA + H2O + Oxaloacetate (R00351, EC 2.3.3.1, 2.3.3.5). Catalysed by citrate synthase: mmgD (MY533_10945); 2-methylcitrate synthase: citZ.
2. Citrate => cis-Aconitate. Citrate <=> cis-Aconitate + H2O (R01325, EC 4.2.1.3). Catalysed by aconitate hydratase A / 2-methylisocitrate dehydratase: acnA.
3. cis-Aconitate => Isocitrate. Isocitrate <=> cis-Aconitate + H2O (R01900, EC 4.2.1.3). Catalysed by aconitate hydratase A / 2-methylisocitrate dehydratase: acnA.
4. Isocitrate => Glyoxylate. Isocitrate <=> Succinate + Glyoxylate (R00479, EC 4.1.3.1). Catalysed by isocitrate/methylisocitrate lyase: aceA.
5. Acetyl-CoA + Glyoxylate <=> (S)-Malate. (S)-Malate + CoA <=> Acetyl-CoA + H2O + Glyoxylate (R00472, EC 2.3.3.9). Catalysed by malate synthase: aceB (MY533_00510).
6. (S)-Malate <=> Oxaloacetate. Reaction R00342 (mdh), as in step 8 of reaction sequence 3.

Reaction sequence 5
1. Oxaloacetate + Acetyl-CoA <=> Citrate. Reaction R00351 (mmgD, citZ), as in step 1 of reaction sequence 4.
2. Citrate => Isocitrate. Reaction R01325 (acnA), as in step 2 of reaction sequence 4. Then: Reaction R01900 (acnA), as in step 3 of reaction sequence 4. Alternatively: Citrate <=> Isocitrate (R01324, EC 4.2.1.3). Catalysed by aconitate hydratase A / 2-methylisocitrate dehydratase: acnA.
3. Isocitrate => 2-Oxoglutarate. Isocitrate + NADP+ <=> Oxalosuccinate + NADPH + H+ (R01899, EC 1.1.1.42). Catalysed by isocitrate dehydrogenase: icd (MY533_16825). Then: Oxalosuccinate <=> 2-Oxoglutarate + CO2 (R00268, EC 1.1.1.42). Catalysed by isocitrate dehydrogenase: icd. Alternatively: Isocitrate + NADP+ <=> 2-Oxoglutarate + CO2 + NADPH + H+ (R00267, EC 1.1.1.42). Catalysed by isocitrate dehydrogenase: icd.

Reaction sequence 6
1. L-Serine => O-Acetyl-L-serine. L-Serine + Acetyl-CoA <=> O-Acetyl-L-serine + CoA (R00586, EC 2.3.1.30). Catalysed by serine O-acetyltransferase: cysE (MY533_21460).
2. O-Acetyl-L-serine + Hydrogen sulfide => L-Cysteine. O-Acetyl-L-serine + Hydrogen sulfide <=> L-Cysteine + Acetate (R00897, EC 2.5.1.47). Catalysed by cysteine synthase: cysK (MY533_00445).

Reaction sequence 7
1. Glycine + Lipoylprotein <=> [Protein]-S8-aminomethyldihydrolipoyllysine + CO2 (R03425, EC 1.4.4.2). Catalysed by glycine cleavage system P protein (glycine dehydrogenase) subunit 1: gcvPA (MY533_14110).
2. [Protein]-S8-aminomethyldihydrolipoyllysine + Tetrahydrofolate <=> Dihydrolipoylprotein + 5,10-Methylenetetrahydrofolate + Ammonia (R04125, EC 2.1.2.10). Catalysed by glycine cleavage system T protein (aminomethyltransferase): gcvT (MY533_14115).
3. Dihydrolipoylprotein => Lipoylprotein. Dihydrolipoylprotein + NAD+ <=> Lipoylprotein + NADH + H+ (R03815, EC 1.8.1.4). Catalysed by dihydrolipoyl dehydrogenase: lpdA (MY533_03145), lpdA (MY533_03575), lpdA (MY533_13460).
4. From the substrate of step 2: Glycine + Tetrahydrofolate => Ammonia + 5,10-Methylenetetrahydrofolate. Glycine + Tetrahydrofolate + NAD+ <=> 5,10-Methylenetetrahydrofolate + Ammonia + CO2 + NADH + H+ (R01221, EC 1.4.1.27). Catalysed by glycine cleavage system P protein (glycine dehydrogenase) subunit 1: gcvPA; dihydrolipoyl dehydrogenase: lpdA; glycine cleavage system T protein (aminomethyltransferase): gcvT; glycine cleavage system H protein: gcvH (MY533_18055).

Reaction sequence 8 (genes listed for only part of it)
1. Propanoyl-CoA => (S)-Methylmalonyl-CoA. Reaction R01859.
2. (S)-Methylmalonyl-CoA => (R)-Methylmalonyl-CoA. (R)-Methylmalonyl-CoA <=> (S)-Methylmalonyl-CoA (R02765, EC 5.1.99.1). Catalysed by methylmalonyl-CoA/ethylmalonyl-CoA epimerase: mce (MY533_13410).
3. (R)-Methylmalonyl-CoA <=> Succinyl-CoA (R00833, EC 5.4.99.2). Catalysed by methylmalonyl-CoA mutase: scpA (MY533_13435).

Further reactions
  Acetyl-CoA => Malonyl-CoA. ATP + Acetyl-CoA + HCO3- <=> ADP + Orthophosphate + Malonyl-CoA (R00742, EC 6.4.1.2). Catalysed by acetyl-CoA carboxylase carboxyl transferase subunit beta: accD (MY533_16860).
  Acetoacetyl-CoA <=> Acetyl-CoA. 2 Acetyl-CoA <=> CoA + Acetoacetyl-CoA (R00238, EC 2.3.1.9). Catalysed by acetyl-CoA C-acetyltransferase: MY533_01830.
  Succinate <=> Succinyl-CoA. ATP + Succinate + CoA <=> ADP + Orthophosphate + Succinyl-CoA (R00405, EC 6.2.1.5). Catalysed by succinyl-CoA synthetase alpha subunit: sucD (MY533_04395); succinyl-CoA synthetase beta subunit: sucC (MY533_04390).
  (2S)-Ethylmalonyl-CoA <=> (2R)-Ethylmalonyl-CoA (R09979, EC 5.1.99.1). Catalysed by methylmalonyl-CoA/ethylmalonyl-CoA epimerase: mce.
  D-Fructose 1,6-bisphosphate => D-Fructose 6-phosphate. D-Fructose 1,6-bisphosphate + H2O <=> D-Fructose 6-phosphate + Orthophosphate (R00762, EC 3.1.3.11). Catalysed by fructose-1,6-bisphosphatase II: glpX (MY533_01900).
  Pyruvate => Oxaloacetate. ATP + Pyruvate + HCO3- <=> ADP + Orthophosphate + Oxaloacetate (R00344, EC 6.4.1.1). Catalysed by pyruvate carboxylase: pyc (MY533_03695).
  D-Fructose 6-phosphate => D-Fructose 1,6-bisphosphate. ATP + D-Fructose 6-phosphate <=> ADP + D-Fructose 1,6-bisphosphate (R00756, EC 2.7.1.11). Catalysed by 6-phosphofructokinase 1: pfkA (MY533_16850).
  Hydrogen peroxide => Oxygen. 2 Hydrogen peroxide <=> Oxygen + 2 H2O (R00009, EC 1.11.1.6). Catalysed by catalase: MY533_00860.
  Acetate => Acetyl-CoA. ATP + Acetate + CoA <=> AMP + Diphosphate + Acetyl-CoA (R00235, EC 6.2.1.1). Catalysed by acetyl-CoA synthetase: MY533_21110.
  10-Formyltetrahydrofolate => 5,10-Methenyltetrahydrofolate. 5,10-Methenyltetrahydrofolate + H2O <=> 10-Formyltetrahydrofolate + H+ (R01655, EC 3.5.4.9). Catalysed by methylenetetrahydrofolate dehydrogenase (NADP+) / methenyltetrahydrofolate cyclohydrolase: folD (MY533_13605).
  5,10-Methenyltetrahydrofolate => 5,10-Methylenetetrahydrofolate. 5,10-Methylenetetrahydrofolate + NADP+ <=> 5,10-Methenyltetrahydrofolate + NADPH (R01220, EC 1.5.1.5). Catalysed by methylenetetrahydrofolate dehydrogenase (NADP+) / methenyltetrahydrofolate cyclohydrolase: folD.
  Propanoyl-CoA => Propenoyl-CoA. Electron-transferring flavoprotein + Propanoyl-CoA <=> Reduced electron-transferring flavoprotein + Propenoyl-CoA (R04432, EC 1.3.8.1). Catalysed by butyryl-CoA dehydrogenase: MY533_01845.
  Oxaloacetate => Phosphoenolpyruvate. ATP + Oxaloacetate <=> ADP + Phosphoenolpyruvate + CO2 (R00341, EC 4.1.1.49). Catalysed by phosphoenolpyruvate carboxykinase (ATP): pckA (MY533_17300).
  3-Phosphonooxypyruvate => O-Phospho-L-serine. O-Phospho-L-serine + 2-Oxoglutarate <=> 3-Phosphonooxypyruvate + L-Glutamate (R04173, EC 2.6.1.52). Catalysed by phosphoserine aminotransferase: serC (MY533_14445).
  L-Glutamate => L-threo-3-Methylaspartate. L-threo-3-Methylaspartate <=> L-Glutamate (R00262, EC 5.4.99.1). Catalysed by methylaspartate mutase sigma subunit: glmS (MY533_04720).
  Pyruvate => Acetyl-CoA. Pyruvate + CoA + NAD+ <=> Acetyl-CoA + CO2 + NADH + H+ (R00209, EC 1.2.1.104). Catalysed by pyruvate dehydrogenase E1 component subunit alpha: pdhA (MY533_03560), pdhA (MY533_05945); dihydrolipoyl dehydrogenase: lpdA; pyruvate dehydrogenase E2 component (dihydrolipoyllysine-residue acetyltransferase): MY533_05955.
  Butanoyl-CoA => Crotonoyl-CoA. Butanoyl-CoA + FAD <=> FADH2 + Crotonoyl-CoA (R01175, EC 1.3.8.1). Catalysed by butyryl-CoA dehydrogenase: MY533_01845.
  2-Oxoglutarate => Succinyl-CoA. 2-Oxoglutarate + CoA + NAD+ <=> Succinyl-CoA + CO2 + NADH + H+ (R08549, EC 1.2.1.105). Catalysed by dihydrolipoyl dehydrogenase: lpdA; 2-oxoglutarate dehydrogenase E2 component (dihydrolipoamide succinyltransferase): odhB (MY533_10445).
  L-Serine => Ammonia + Pyruvate. L-Serine <=> Pyruvate + Ammonia (R00220, EC 4.3.1.17). Catalysed by L-serine dehydratase: sdaAB (MY533_04270), sdaAA (MY533_04275).
  Formate => CO2. Formate + NAD+ <=> H+ + CO2 + NADH (R00519, EC 1.17.1.9). Catalysed by formate dehydrogenase major subunit: fdhF (MY533_15945).
  Links beta-D-Glucose and D-Glucono-1,5-lactone. beta-D-Glucose + NAD+ <=> D-Glucono-1,5-lactone + NADH + H+ (R01520, EC 1.1.1.47). Catalysed by glucose 1-dehydrogenase: gdh (MY533_07410), gdh (MY533_10280).
  Links beta-D-Glucose and D-Glucono-1,5-lactone. beta-D-Glucose + NADP+ <=> D-Glucono-1,5-lactone + NADPH + H+ (R01521, EC 1.1.1.47). Catalysed by glucose 1-dehydrogenase: gdh.

The pathway described above: Carbon metabolism - Lysinibacillus sp. Ag94
KEGG pathway lyq01200
Class: Pathway map

Modules complete in this genome
  Cysteine biosynthesis, serine => cysteine (M00021)
  Citrate cycle, first carbon oxidation, oxaloacetate => 2-oxoglutarate (M00010)
  Citrate cycle, second carbon oxidation, 2-oxoglutarate => oxaloacetate (M00011)
  Glyoxylate cycle (M00012)
  Glycolysis, core module involving three-carbon compounds (M00002)
  Pentose phosphate pathway, non-oxidative phase, fructose-6P => ribose-5P (M00007)
  Methylcitrate cycle (M00982)
